Path2Models BMID000000142760: Peptidoglycan biosynthesis
Organism: Mycobacterium massiliense str. GO 06
14 reactions and 11 genes.
The model assigns no subsystems; reactions are grouped by the KEGG pathway of their KEGG reaction, so a group may be only a fragment of its pathway. Arrows are two-way because the pipeline did not curate directions.

- H(+) + UDP-N-acetylmuramoyl-L-alanyl-D-glutamyl-6-carboxy-L-lysyl-D-alanyl-D-alanine + ADP + phosphate <-> UDP-N-acetylmuramoyl-L-alanyl-D-gamma-glutamyl-meso-2,6-diaminoheptanedioate(4-) + ATP + D-alanyl-D-alanine in the intracellular. UDP-N-acetylmuramoyl-L-alanyl-D-glutamyl-meso-2,6-diaminoheptanedioate:D-alanyl-D-alanine ligase(ADP-forming) (EC 6.3.2.10, 6.3.2.15), encoded by MYCMA_1049. KEGG R04617.
- H(+) + D-alanyl-D-alanine + ADP + phosphate <-> 2 D-alanine zwitterion + ATP in the intracellular. D-alanine:D-alanine ligase (ADP-forming) (EC 6.3.2.4), encoded by MYCMA_1805. KEGG R01150.
- H(+) + ADP + UDP-N-acetyl-alpha-D-muramoyl-L-alanyl-gamma-D-glutamyl-L-lysyl-D-alanyl-D-alanine + phosphate <-> ATP + D-alanyl-D-alanine + UDP-N-acetylmuramoyl-L-alanyl-D-gamma-glutamyl-L-lysine(3-) in the intracellular. UDP-N-acetylmuramoyl-L-alanyl-D-glutamyl-L-lysine:alanyl-D-alanine ligase (ADP-forming) (EC 6.3.2.10), encoded by MYCMA_1049. KEGG R04573.
- H(+) + UDP-N-acetylmuramoyl-L-alanyl-D-gamma-glutamyl-meso-2,6-diaminoheptanedioate(4-) + ADP + phosphate <-> ATP + meso-2,6-diaminopimelic acid dizwitterion + UDP-N-acetylmuramoyl-L-alanyl-D-glutamate(4-) in the intracellular. UDP-N-acetylmuramoyl-L-alanyl-D-glutamate:(L)-meso-2,6-diaminoheptanedioate gamma-ligase (ADP-forming) (EC 6.3.2.13), encoded by MYCMA_1048. KEGG R02788.
- H(+) + ADP + phosphate + UDP-N-acetylmuramoyl-L-alanyl-D-glutamate(4-) <-> UDP-N-acetylmuramoyl-L-alaninate(3-) + ATP + D-glutamate in the intracellular. UDP-N-acetylmuramoyl-L-alanine:D-glutamate ligase(ADP-forming) (EC 6.3.2.9), encoded by MYCMA_1051. KEGG R02783.
- H(+) + UDP-N-acetylmuramoyl-L-alaninate(3-) + ADP + phosphate <-> ATP + L-alanine zwitterion + UDP-N-acetyl-alpha-D-muramate in the intracellular. UDP-N-acetylmuramate:L-alanine ligase (ADP-forming) (EC 6.3.2.8), encoded by MYCMA_1054. KEGG R03193.
- H(+) + NADH(2-) + UDP-N-acetyl-3-O-(1-carboxylatovinyl)-alpha-D-glucosamine <-> UDP-N-acetyl-alpha-D-muramate + NAD(+) in the intracellular. UDP-N-acetylmuramate:NADP+ oxidoreductase (EC 1.1.1.158), encoded by MYCMA_2265. KEGG R03191.
- H(+) + UDP-N-acetyl-3-O-(1-carboxylatovinyl)-alpha-D-glucosamine + NADPH <-> NADP(+) + UDP-N-acetyl-alpha-D-muramate in the intracellular. UDP-N-acetylmuramate:NADP+ oxidoreductase (EC 1.1.1.158), encoded by MYCMA_2265. KEGG R03192.
- H2O + Undecaprenyl diphosphate <-> H(+) + ditrans,octacis-undecaprenyl phosphate + phosphate in the intracellular. undecaprenyl-diphosphate phosphohydrolase (EC 3.6.1.27), encoded by MYCMA_1102 or MYCMA_1333. KEGG R05627.
- undecaprenyldiphosphonato-N-acetylmuramoyl-L-alanyl-D-gamma-glutamyl-L-lysyl-D-alanyl-D-alanine + UMP(2-) <-> UDP-N-acetyl-alpha-D-muramoyl-L-alanyl-gamma-D-glutamyl-L-lysyl-D-alanyl-D-alanine + ditrans,octacis-undecaprenyl phosphate in the intracellular. UDPMurAc(oyl-L-Ala-D-gamma-Glu-L-Lys-D-Ala-D-Ala):undecaprenyl-phosphate phospho-N-acetylmuramoyl-pentapeptide-transferase (EC 2.7.8.13), encoded by MYCMA_1050. KEGG R05629.
- UDP-N-acetylmuramoyl-L-alanyl-D-glutamyl-6-carboxy-L-lysyl-D-alanyl-D-alanine + ditrans,octacis-undecaprenyl phosphate <-> N-acetylmuramoyl-L-alanyl-D-glutamyl-meso-2,6-diaminopimelyl-D-alanyl-D-alanine-diphosphoundecaprenol + UMP(2-) in the intracellular. UDP-N-acetylmuramoyl-L-alanyl-gamma-D-glutamyl-meso-2,6-diaminopimeloyl-D-alanyl-D-alanine:undecaprenyl-phosphate phospho-N-acetylmuramoyl-pentapeptide-transferase (EC 2.7.8.13), encoded by MYCMA_1050. KEGG R05630.
- H(+) + N-acetylmuramoyl-L-alanyl-D-glutamyl-meso-2,6-diaminopimelyl-D-alanyl-D-alanine-diphosphoundecaprenyl-N-acetylglucosamine + UDP <-> N-acetylmuramoyl-L-alanyl-D-glutamyl-meso-2,6-diaminopimelyl-D-alanyl-D-alanine-diphosphoundecaprenol + UDP-N-acetyl-alpha-D-glucosamine(2-) in the intracellular. UDP-N-acetyl-D-glucosamine:undecaprenyl-diphospho-N-acetylmuramoyl-L-alanyl-gamma-D-glutamyl-meso-2,6-diaminopimeloyl-D-alanyl-D-alanine 4-beta-N-acetylglucosaminlytransferase (EC 2.4.1.227), encoded by MYCMA_1053. KEGG R05032, R06174.
- UDP-N-acetyl-alpha-D-glucosamine(2-) + phosphoenolpyruvate <-> UDP-N-acetyl-3-O-(1-carboxylatovinyl)-alpha-D-glucosamine + phosphate in the intracellular. Phosphoenolpyruvate:UDP-N-acetyl-D-glucosamine 1-carboxyvinyl-transferase (EC 2.5.1.7), encoded by MYCMA_0782. KEGG R00660.
- H(+) + undecaprenyldiphosphonato-N-acetyl-(N-acetylglucosaminyl)muramoyl-L-alanyl-gamma-D-glutamyl-L-lysyl-D-alanyl-D-alanine + UDP <-> undecaprenyldiphosphonato-N-acetylmuramoyl-L-alanyl-D-gamma-glutamyl-L-lysyl-D-alanyl-D-alanine + UDP-N-acetyl-alpha-D-glucosamine(2-) in the intracellular. UDP-N-acetyl-D-glucosamine:N-acetyl-alpha-D-muramyl(oyl-L-Ala-gamma-D-Glu-L-Lys-D-Ala-D-Ala)-diphosphoundecaprenol 4-beta-N-acetylglucosaminlytransferase (EC 2.4.1.227), encoded by MYCMA_1053. KEGG R05662, R06173.

Genes: MYCMA_1049, MYCMA_1048, MYCMA_1054, MYCMA_1051, MYCMA_1805, MYCMA_0782, MYCMA_2265, MYCMA_1102, MYCMA_1333, MYCMA_1053, MYCMA_1050